One subsystem of Diaphorobacter-nitroreducens (paromita98/RECONSTRUCTION-OF-GENOME-SCALE-METABOLIC-MODEL), a genome-scale metabolic model of Diaphorobacter nitroreducens: 38 reactions and 2 genes.

reaction | equation | compartment | EC | gene rule | PMID
glutathione gamma-glutamylaminopeptidase | H2O + GSH -> L-Glutamate + Cys-Gly | cytosol | 3.4.19.13 | NZ_CP016278_1_2187533_2189035 or NZ_CP016278_1_3308004_3306427 | -
leukotriene-C4 hydrolase | H2O + Leukotriene C4 <-> L-Glutamate + LTD4 | cytosol | 2.3.2.2 | NZ_CP016278_1_2187533_2189035 or NZ_CP016278_1_3308004_3306427 | -
(5-Glutamyl)-peptide:amino-acid 5-glutamyltransferase | L-Glutamate + L-3-Cyanoalanine <-> H2O + gamma-Glutamyl-beta-cyanoalanine | cytosol | 2.3.2.2 | NZ_CP016278_1_2187533_2189035 or NZ_CP016278_1_3308004_3306427 | -
gamma-glutamyltranspeptidase family protein | H+ + L-Glutamate + L-3-Cyanoalanine -> H2O + CO2 + gamma-Glutamyl-3-aminopropiononitrile | cytosol | 2.3.2.2 | NZ_CP016278_1_2187533_2189035 or NZ_CP016278_1_3308004_3306427 | -
gamma-Glutamyl-beta-aminopropiononitrile amidohydrolase | L-Glutamate + 3-Aminopropiononitrile <-> H2O + gamma-Glutamyl-3-aminopropiononitrile | cytosol | 2.3.2.2 | NZ_CP016278_1_2187533_2189035 or NZ_CP016278_1_3308004_3306427 | -
(5-Glutamyl)-peptide:amino-acid 5-glutamyltransferase | Leukotriene C4 + Amino acid <-> LTD4 + 5-L-Glutamyl amino acid | cytosol | 2.3.2.2 | NZ_CP016278_1_2187533_2189035 or NZ_CP016278_1_3308004_3306427 | -
(5-L-glutamyl)-peptide:amino-acid 5-glutamyltransferase | H+ + (5-L-Glutamyl)-peptide + Amino acid <-> Peptide + 5-L-Glutamyl amino acid | cytosol | 2.3.2.2 | NZ_CP016278_1_2187533_2189035 or NZ_CP016278_1_3308004_3306427 | -
(5-L-glutamyl)-peptide:taurine 5-glutamyltransferase | H+ + Taurine + (5-L-Glutamyl)-peptide <-> 5-Glutamyl-taurine + Peptide | cytosol | 2.3.2.2 | NZ_CP016278_1_2187533_2189035 or NZ_CP016278_1_3308004_3306427 | -
(5-L-glutamyl)-peptide:Se-Methylselenocysteine 5-glutamyltransferase | H+ + (5-L-Glutamyl)-peptide + Se-Methylselenocysteine <-> Peptide + 5-L-Glutamyl-Se-methylselenocysteine | cytosol | 2.3.2.2 | NZ_CP016278_1_2187533_2189035 or NZ_CP016278_1_3308004_3306427 | -
glutathione:L-amino-acid 5-glutamyltransferase | GSH + L-Amino acid <-> Cys-Gly + (5-L-Glutamyl)-L-amino acid | cytosol | 2.3.2.2 | NZ_CP016278_1_2187533_2189035 or NZ_CP016278_1_3308004_3306427 | -
Phosphatidylcholine 2-acylhydrolase | H2O + Lecithin <-> H+ + Carboxylic acid + 2-Lysolecithin | cytosol | 3.1.1.4 | - | -
Plasmenylethanolamine 2-acylhydrolase | H2O + Plasmenylethanolamine <-> H+ + Carboxylic acid + 1-Alkenylglycerophosphoethanolamine | cytosol | 3.1.1.4 | - | -
Plasmanylcholine 2-acylhydrolase | H2O + 1-Radyl-2-acyl-sn-glycero-3-phosphocholine <-> H+ + Carboxylic acid + 1-Alkyl-sn-glycero-3-phosphocholine | cytosol | 3.1.1.4 | - | -
Plasmenylcholine 2-acylhydrolase | H2O + Plasmenylcholine <-> H+ + Carboxylic acid + 1-Alkenylglycerophosphocholine | cytosol | 3.1.1.4 | - | -
Plasmenylcholine 2-acylhydrolase | H2O + Plasmenylcholine <-> H+ + Alkanate + 1-Alkenylglycerophosphocholine | cytosol | 3.1.1.4 | - | -
gamma-glutamyltranspeptidase family protein | H2O + R-S-Glutathione -> L-Glutamate + R-S-Alanylglycine | cytosol | 2.3.2.2 | NZ_CP016278_1_2187533_2189035 or NZ_CP016278_1_3308004_3306427 | -
Phospholipase A2 (phosphatidate, n-C12:0) (periplasm) | H2O + 1,2-didodecanoyl-sn-glycerol 3-phosphate -> 2 H+ + ddca + 1-dodecanoyl-sn-glycerol 3-phosphate | cytosol | 3.1.1.4 | - | -
Phospholipase A2 (phosphatidate, n-C14:0) (periplasm) | H2O + 1,2-ditetradecanoyl-sn-glycerol 3-phosphate -> 2 H+ + Myristic acid + 1-tetradecanoyl-sn-glycerol 3-phosphate | cytosol | 3.1.1.4 | - | -
Phospholipase A2 (phosphatidate, n-C14:1) (periplasm) | H2O + 1,2-ditetradec-7-enoyl-sn-glycerol 3-phosphate -> H+ + 1-tetradec-7-enoyl-sn-glycerol 3-phosphate + tetradecenoate | cytosol | 3.1.1.4 | - | -
Phospholipase A2 (phosphatidate, n-C16:0) (periplasm) | H2O + 1,2-dihexadecanoyl-sn-glycerol 3-phosphate -> H+ + Palmitate + 1-hexadecanoyl-sn-glycerol 3-phosphate | cytosol | 3.1.1.4 | - | -
Phospholipase A2 (phosphatidate, n-C16:1) (periplasm) | H2O + 1,2-dihexadec-9-enoyl-sn-glycerol 3-phosphate -> H+ + 1-hexadec-9-enoyl-sn-glycerol 3-phosphate + hexadecenoate | cytosol | 3.1.1.4 | - | -
Phospholipase A2 (phosphatidate, n-C18:0) (periplasm) | H2O + 1,2-dioctadecanoyl-sn-glycerol 3-phosphate -> 2 H+ + 1-octadecanoyl-sn-glycerol 3-phosphate + ocdca | cytosol | 3.1.1.4 | - | -
Phospholipase A2 (phosphatidate, n-C18:1) (periplasm) | H2O + 1,2-dioctadec-11-enoyl-sn-glycerol 3-phosphate -> H+ + 1-octadec-11-enoyl-sn-glycerol 3-phosphate + octadecenoate | cytosol | 3.1.1.4 | - | -
Phospholipase A2 (phosphatidylethanolamine, n-C12:0) (periplasm) | H2O + phosphatidylethanolamine didodecanoyl -> H+ + ddca + 1-Acyl-sn-glycero-3-phosphoethanolamine dodecanoyl | cytosol | 3.1.1.4 | - | -
Phospholipase A2 (phosphatidylethanolamine, n-C14:0) (periplasm) | H2O + phosphatidylethanolamine ditetradecanoyl -> H+ + Myristic acid + 1-Acyl-sn-glycero-3-phosphoethanolamine tetradecanoyl | cytosol | 3.1.1.4 | - | -
Phospholipase A2 (phosphatidylethanolamine, n-C14:1) (periplasm) | H2O + phosphatidylethanolamine ditetradec-7-enoyl -> H+ + tetradecenoate + 1-Acyl-sn-glycero-3-phosphoethanolamine tetradec-7-enoyl | cytosol | 3.1.1.4 | - | -
Phospholipase A2 (phosphatidylethanolamine, n-C16:0) (periplasm) | H2O + phosphatidylethanolamine dihexadecanoyl -> H+ + Palmitate + 1-Acyl-sn-glycero-3-phosphoethanolamine hexadecanoyl | cytosol | 3.1.1.4 | - | -
Phospholipase A2 (phosphatidylethanolamine, n-C16:1) (periplasm) | H2O + phosphatidylethanolamine dihexadec-9enoyl -> H+ + hexadecenoate + 1-Acyl-sn-glycero-3-phosphoethanolamine hexadec-9-enoyl | cytosol | 3.1.1.4 | - | -
Phospholipase A2 (phosphatidylethanolamine, n-C18:0) (periplasm) | H2O + phosphatidylethanolamine dioctadecanoyl -> H+ + ocdca + 2-Acyl-sn-glycero-3-phosphoethanolamine (n-C18:0) | cytosol | 3.1.1.4 | - | -
Phospholipase A2 (phosphatidylethanolamine, n-C18:1) (periplasm) | H2O + phosphatidylethanolamine dioctadec-11-enoyl -> H+ + octadecenoate + L-2-Lysophosphatidylethanolamine | cytosol | 3.1.1.4 | - | -
Phospholipase A2 (phosphatidylglycerol, n-C12:0) (periplasm) | H2O + Phosphatidylglycerol didodecanoyl -> H+ + ddca + 1-Acyl-sn-glycero-3-phosphoglycerol dodecanoyl | cytosol | 3.1.1.4 | - | -
Phospholipase A2 (phosphatidylglycerol, n-C14:0) (periplasm) | H2O + Phosphatidylglycerol ditetradecanoyl -> H+ + Myristic acid + 1-Acyl-sn-glycero-3-phosphoglycerol tetradecanoyl | cytosol | 3.1.1.4 | - | -
Phospholipase A2 (phosphatidylglycerol, n-C14:1) (periplasm) | H2O + Phosphatidylglycerol ditetradec-7-enoyl -> H+ + tetradecenoate + 1-Acyl-sn-glycero-3-phosphoglycerol tetradec-7-enoyl | cytosol | 3.1.1.4 | - | -
Phospholipase A2 (phosphatidylglycerol, n-C16:0) (periplasm) | H2O + Phosphatidylglycerol dihexadecanoyl -> H+ + Palmitate + 1-Acyl-sn-glycero-3-phosphoglycerol hexadecanoyl | cytosol | 3.1.1.4 | - | -
Phospholipase A2 (phosphatidylglycerol, n-C16:1) (periplasm) | H2O + Phosphatidylglycerol dihexadec-9-enoyl -> H+ + hexadecenoate + 1-Acyl-sn-glycero-3-phosphoglycerol hexadec-9-enoyl | cytosol | 3.1.1.4 | - | -
Phospholipase A2 (phosphatidylglycerol, n-C18:0) (periplasm) | H2O + Phosphatidylglycerol dioctadecanoyl -> H+ + ocdca + 1-Acyl-sn-glycero-3-phosphoglycerol octadecanoyl | cytosol | 3.1.1.4 | - | -
Phospholipase A2 (phosphatidylglycerol, n-C18:1) (periplasm) | H2O + Phosphatidylglycerol dioctadec-11-enoyl -> H+ + octadecenoate + 1-Acyl-sn-glycero-3-phosphoglycerol octadec-11-enoyl | cytosol | 3.1.1.4 | - | -
(5-Glutamyl)-peptide:amino-acid 5-glutamyltransferase | H2O + H+ + R-S-Glutathione -> L-Glutamate + R-S-Cysteinylglycine | cytosol | 2.3.2.2 | NZ_CP016278_1_2187533_2189035 or NZ_CP016278_1_3308004_3306427 | -

Subsystem: peptido-conjugates in tissue regeneration biosynthesis